One subsystem of Lactobacillus plantarum strain CAUH2 (Tjmoutinho/Lactobacillus), a genome-scale metabolic model of Lactiplantibacillus plantarum: 3 reactions and 3 genes.
The model file names no subsystems; reactions are grouped by the subsystem or pathway that their identifiers have in BiGG, VMH, KEGG or MetaCyc, so a group may be only a fragment of its pathway.

1. glutamate racemase, EC 5.1.1.3
   L-Glutamate <-> D-Glutamate  (cytosol)
   Genes: 1590_._195_._peg_._1964 or 1590_._195_._peg_._1883

2. UDP-N-acetylmuramoyl-L-alanine:D-glutamate ligase(ADP-forming), EC 6.3.2.9
   ATP + D-Glutamate + UDP-N-acetylmuramoyl-L-alanine -> ADP + Phosphate + H+ + UDP-N-acetylmuramoyl-L-alanyl-D-glutamate  (cytosol)
   Genes: 1590_._195_._peg_._1898

3. UDP-N-acetylmuramate:L-alanine ligase (ADP-forming), EC 6.3.2.8
   ATP + L-Alanine + UDP-MurNAc -> ADP + Phosphate + H+ + UDP-N-acetylmuramoyl-L-alanine  (cytosol)

Genes: 1590_._195_._peg_._1898, 1590_._195_._peg_._1964, 1590_._195_._peg_._1883

Subsystem: D-Glutamine and D-glutamate metabolism